ModelinRefCondition_hcys_L_c (bgoli/cbmpy-dev): Glycerophospholipid metabolism
Organism: an organism or community that the file does not name
24 reactions.
The model file names no subsystems; reactions are grouped by the subsystem or pathway that their identifiers have in BiGG, VMH, KEGG or MetaCyc, so a group may be only a fragment of its pathway.

reaction | equation | compartment | EC | gene rule | PMID
glycerol-3-phosphate acyltransferase (C16_1) | cis-hexadec-9-enoyl-[acyl-carrier protein] (n-C16_1) + Glycerol 3-phosphate → acyl carrier protein + 1-hexadec-9-enoyl-sn-glycerol 3-phosphate | cytosol | 2.3.1.15 | - | -
1-hexadec-7-enoyl-sn-glycerol 3-phosphate O-acyltransferase (n-C16_1) | cis-hexadec-9-enoyl-[acyl-carrier protein] (n-C16_1) + 1-hexadec-9-enoyl-sn-glycerol 3-phosphate → acyl carrier protein + 1,2-dihexadec-9-enoyl-sn-glycerol 3-phosphate | cytosol | 2.3.1.51 | - | -
Phosphatidate phosphatase (n-C16_1) | H2O + 1,2-dihexadec-9-enoyl-sn-glycerol 3-phosphate → Phosphate + 1,2-Diacyl-sn-glycerol (dihexadec-9-enoyl, n-C16_1) | cytosol | - | - | -
CDP-diacylglycerol synthetase (n-C16_1) | H+ + 1,2-dihexadec-9-enoyl-sn-glycerol 3-phosphate + CTP → Diphosphate + CDP-1,2-dihexadec-9-enoylglycerol | cytosol | 2.7.7.41 | - | -
Phosphatidylglycerol synthase (n-C16_1) | CDP-1,2-dihexadec-9-enoylglycerol + Glycerol 3-phosphate → H+ + CMP + Phosphatidylglycerophosphate (dihexadec-9-enoyl, n-C16_1) | cytosol | 2.7.8.5 | - | -
phosphatidylglycerol phosphate phosphatase (n-C16_1) | H2O + Phosphatidylglycerophosphate (dihexadec-9-enoyl, n-C16_1) → Phosphate + Phosphatidylglycerol (dihexadec-9-enoyl, n-C16_1) | cytosol | 3.1.3.27 | - | -
glycerol-3-phosphate acyltransferase (C16_0) | Palmitoyl-ACP (n-C16_0ACP) + Glycerol 3-phosphate → acyl carrier protein + 1-hexadecanoyl-sn-glycerol 3-phosphate | cytosol | 2.3.1.15 | - | -
1-hexadecanoyl-sn-glycerol 3-phosphate O-acyltransferase (n-C16_0) | Palmitoyl-ACP (n-C16_0ACP) + 1-hexadecanoyl-sn-glycerol 3-phosphate → acyl carrier protein + 1,2-dihexadecanoyl-sn-glycerol 3-phosphate | cytosol | 2.3.1.51 | - | -
CDP-diacylglycerol synthetase (n-C16_0) | H+ + 1,2-dihexadecanoyl-sn-glycerol 3-phosphate + CTP → Diphosphate + CDP-1,2-dihexadecanoylglycerol | cytosol | 2.7.7.41 | - | -
Phosphatidylglycerol synthase (n-C16_0) | CDP-1,2-dihexadecanoylglycerol + Glycerol 3-phosphate → H+ + CMP + Phosphatidylglycerophosphate (dihexadecanoyl, n-C16_0) | cytosol | 2.7.8.5 | - | -
phosphatidylglycerol phosphate phosphatase (n-C16_0) | H2O + Phosphatidylglycerophosphate (dihexadecanoyl, n-C16_0) → Phosphate + Phosphatidylglycerol (dihexadecanoyl, n-C16_0) | cytosol | 3.1.3.27 | - | -
Phosphatidate phosphatase (n-C16_0) | H2O + 1,2-dihexadecanoyl-sn-glycerol 3-phosphate → Phosphate + 1,2-Diacyl-sn-glycerol (dihexadecanoyl, n-C16_0) | cytosol | 3.1.3.4 | - | -
glycerol-3-phosphate acyltransferase (C18_1) | cis-octadec-11-enoyl-[acyl-carrier protein] (n-C18_1) + Glycerol 3-phosphate → acyl carrier protein + 1-octadec-11-enoyl-sn-glycerol 3-phosphate | cytosol | 2.3.1.15 | - | -
1-octadec-7-enoyl-sn-glycerol 3-phosphate O-acyltransferase (n-C18_1) | 1-octadec-11-enoyl-sn-glycerol 3-phosphate + cis-octadec-11-enoyl-[acyl-carrier protein] (n-C18_1) → acyl carrier protein + 1,2-dioctadec-11-enoyl-sn-glycerol 3-phosphate | cytosol | 2.3.1.51 | - | -
CDP-diacylglycerol synthetase (n-C18_1) | H+ + 1,2-dioctadec-11-enoyl-sn-glycerol 3-phosphate + CTP → Diphosphate + CDP-1,2-dioctadec-11-enoylglycerol | cytosol | 2.7.7.41 | - | -
Phosphatidylglycerol synthase (n-C18_1) | CDP-1,2-dioctadec-11-enoylglycerol + Glycerol 3-phosphate → H+ + CMP + Phosphatidylglycerophosphate (dioctadec-11-enoyl, n-C18_1) | cytosol | 2.7.8.5 | - | -
phosphatidylglycerol phosphate phosphatase (n-C18_1) | H2O + Phosphatidylglycerophosphate (dioctadec-11-enoyl, n-C18_1) → Phosphate + Phosphatidylglycerol (dioctadec-enoyl, n-C18_1) | cytosol | 3.1.3.27 | - | -
Phosphatidate phosphatase (n-C18_1) | H2O + 1,2-dioctadec-11-enoyl-sn-glycerol 3-phosphate → Phosphate + 1,2-Diacyl-sn-glycerol (dioctadec-11-enoyl, n-C18_1) | cytosol | - | - | -
glycerol-3-phosphate acyltransferase (C18_0) | Octadecanoyl-ACP (n-C18_0ACP) + Glycerol 3-phosphate → acyl carrier protein + 1-octadecanoyl-sn-glycerol 3-phosphate | cytosol | 2.3.1.15 | - | -
1-octadecanoyl-sn-glycerol 3-phosphate O-acyltransferase (n-C18_0) | 1-octadecanoyl-sn-glycerol 3-phosphate + Octadecanoyl-ACP (n-C18_0ACP) → acyl carrier protein + 1,2-dioctadecanoyl-sn-glycerol 3-phosphate | cytosol | 2.3.1.51 | - | -
Phosphatidate phosphatase (n-C18_0) | H2O + 1,2-dioctadecanoyl-sn-glycerol 3-phosphate → Phosphate + 1,2-Diacyl-sn-glycerol (dioctadecanoyl, n-C18_0) | cytosol | - | - | -
CDP-diacylglycerol synthetase (n-C18_0) | H+ + 1,2-dioctadecanoyl-sn-glycerol 3-phosphate + CTP → Diphosphate + CDP-1,2-dioctadecanoylglycerol | cytosol | 2.7.7.41 | - | -
Phosphatidylglycerol synthase (n-C18_0) | CDP-1,2-dioctadecanoylglycerol + Glycerol 3-phosphate → H+ + CMP + Phosphatidylglycerophosphate (dioctadecanoyl, n-C18_0) | cytosol | 2.7.8.5 | - | -
phosphatidylglycerol phosphate phosphatase (n-C18_0) | H2O + Phosphatidylglycerophosphate (dioctadecanoyl, n-C18_0) → Phosphate + Phosphatidylglycerol (dioctadecanoyl, n-C18_0) | cytosol | 3.1.3.27 | - | -